Valine, leucine, and isoleucine metabolism in Escherichia coli P0301867 1
Subsystem of AGORA2 Escherichia coli P0301867 1, a genome-scale metabolic model of Escherichia coli P0301867 1, version 2.01. It holds 29 reactions and 30 genes.

1. acyl-CoA dehydrogenase (Isobutiryl-CoA), EC 1.3.8.1
   2 isobutyryl-CoA(4-) + O2 → 2 2-Methylprop-2-enoyl-CoA + 2 H2O  (cytosol)
   Genes: ECP03018671_RS02760

2. dihydroxy-acid dehydratase (2,3-dihydroxy-3-methylbutanoate), EC 4.2.1.9
   (R)-2,3-Dihydroxy-3-methylbutanoate → 3-methyl-2-oxobutanoate + H2O  (cytosol)
   Genes: 1116066.3.4649.peg

3. 3-methyl-2-oxobutanoate synthase, EC 2.3.3.13, 4.1.3.12
   3-Carboxy-3-hydroxy-4-methylpentanoate + CoA + H+ ⇌ 3-methyl-2-oxobutanoate + Acetyl-CoA + H2O  (cytosol)
   Genes: 1116066.3.325.peg

4. Valine Transaminase, EC 2.6.1.42, 2.6.1.6
   2-Oxoglutarate + L-valine ⇌ 3-methyl-2-oxobutanoate + L-glutamate  (cytosol)
   Genes: 1116066.3.4648_18.peg

5. Valine-pyruvate aminotransferase, reversible, EC 2.6.1.66
   Pyruvate + L-valine ⇌ 3-methyl-2-oxobutanoate + L-alanine  (cytosol)
   Genes: 1116066.3.4390.peg

6. Isoleucine Transaminase, EC 2.6.1.42
   2-Oxoglutarate + L-isoleucine ⇌ 3-methyl-2-oxopentanoate + L-glutamate  (cytosol)
   Genes: 1116066.3.4648_18.peg

7. 2-oxoisovalerate dehydrogenase (acylating; 3-methyl-2-oxopentanoate), EC 1.2.1.25
   3-methyl-2-oxopentanoate + CoA + NAD+ → 2-methylbutanoyl-CoA(4-) + CO2 + NADH  (cytosol)

8. (S)-2-methylbutanoyl-CoA:oxygen 2,3-oxidoreductase, EC 1.3.8.1
   2 2-methylbutanoyl-CoA(4-) + O2 → 2 2-methylcrotonoyl-CoA(4-) + 2 H2O  (cytosol)
   Genes: ECP03018671_RS02760

9. Leucine Transaminase, EC 2.6.1.42, 2.6.1.6, 2.6.1.67
   2-Oxoglutarate + L-leucine ⇌ 4-methyl-2-oxopentanoate + L-glutamate  (cytosol)
   Genes: 1116066.3.4648_18.peg

10. 2-oxoisovalerate dehydrogenase (acylating; 4-methyl-2-oxopentaoate), EC 1.2.1.25
   4-methyl-2-oxopentanoate + CoA + NAD+ ⇌ CO2 + Isovaleryl-CoA + NADH  (cytosol)

11. 3 hydroxyisobutyrate dehydrogenase, EC 1.1.1.31
   3-hydroxy-2-methylpropanoate + NAD+ → 2-methyl-3-oxopropanoate + H+ + NADH  (cytosol)
   Genes: ECP03018671_RS23505 or ECP03018671_RS14440

12. (2R,3S)-3-methylmalate:NAD+ oxidoreductase
   D-erythro-3-Methylmalate + NAD+ → 2-Oxobutanoate + CO2 + NADH  (cytosol)
   Genes: 1116066.3.324.peg

13. (S)-2-Aceto-2-hydroxybutanoate pyruvate-lyase (carboxylating), EC 2.2.1.6
   2-Oxobutanoate + Hydroxy ethyl Thiamin diphosphate ⇌ (S)-2-Aceto-2-hydroxybutanoate + Thiamine diphosphate  (cytosol)
   Genes: 1116066.3.329_6.peg or 1116066.3.330_7.peg or 1116066.3.4554_7.peg or 1116066.3.4555_6.peg or 1116066.3.4646_6.peg or 1116066.3.4647_7.peg

14. (S)-2-Aceto-2-hydroxybutanoate isomerase, EC 1.1.1.86, 5.4.99.3
   (S)-2-Aceto-2-hydroxybutanoate ⇌ (R)-3-Hydroxy-3-methyl-2-oxopentanoate  (cytosol)
   Genes: ECP03018671_RS23150

15. (R)-2,3-Dihydroxy-3-methylpentanoate:NADP+ oxidoreductase, EC 1.1.1.86
   (R)-2,3-Dihydroxy-3-methylpentanoate + NADP+ ⇌ (R)-3-Hydroxy-3-methyl-2-oxopentanoate + H+ + NADPH  (cytosol)
   Genes: ECP03018671_RS23150

16. ketol-acid reductoisomerase (2-Acetolactate), EC 1.1.1.86
   (S)-2-Aceto-2-hydroxybutanoate + H+ + NADPH ⇌ (R)-2,3-Dihydroxy-3-methylpentanoate + NADP+  (cytosol)
   Genes: 1116066.3.4652.peg

17. Dihydroxy-acid dehydratase (2,3-dihydroxy-3-methylpentanoate), EC 4.2.1.9
   (R)-2,3-Dihydroxy-3-methylpentanoate → 3-methyl-2-oxopentanoate + H2O  (cytosol)
   Genes: 1116066.3.4649.peg

18. pyruvatethiamin diphosphate acetaldehydetransferase, EC 2.2.1.6
   H+ + Pyruvate + Thiamine diphosphate → CO2 + Hydroxy ethyl Thiamin diphosphate  (cytosol)
   Genes: ((ECP03018671_RS26580 or ECP03018671_RS23125 or ECP03018671_RS01655 or ECP03018671_RS22600) and (ECP03018671_RS01650 or ECP03018671_RS23120 or ECP03018671_RS22605)) or ECP03018671_RS01835

19. 2-Acetolactate pyruvate-lyase (carboxylating), EC 2.2.1.6
   (S)-2-Acetolactate + Thiamine diphosphate ⇌ Hydroxy ethyl Thiamin diphosphate + Pyruvate  (cytosol)
   Genes: 1116066.3.329_6.peg or 1116066.3.330_7.peg or 1116066.3.4554_7.peg or 1116066.3.4555_6.peg or 1116066.3.4646_6.peg or 1116066.3.4647_7.peg

20. Lipoamide synthase, EC 1.2.4.1
   S-Acetyldihydrolipoamide + Thiamine diphosphate → Hydroxy ethyl Thiamin diphosphate + lipoamide  (cytosol)
   Genes: ECP03018671_RS01835

21. 3-isopropylmalate dehydrogenase (EC 1.1.1.85)
   3-Carboxy-2-hydroxy-4-methylpentanoate + NAD+ ⇌ 3-Carboxy-4-methyl-2-oxopentanoate + H+ + NADH  (cytosol)
   Genes: 1116066.3.324.peg

22. 2-Oxo-4-methyl-3-carboxypentanoate decarboxylation, EC 1.1.1.85
   3-Carboxy-4-methyl-2-oxopentanoate + H+ → 4-methyl-2-oxopentanoate + CO2  (cytosol)

23. 3-isopropylmalate dehydratase, EC 4.2.1.33
   3-Carboxy-2-hydroxy-4-methylpentanoate ⇌ 2-Isopropylmaleate + H2O  (cytosol)
   Genes: 1116066.3.322_16.peg or 1116066.3.323_15.peg

24. 2-isopropylmalate hydratase, EC 4.2.1.33
   2-Isopropylmaleate + H2O ⇌ 3-Carboxy-3-hydroxy-4-methylpentanoate  (cytosol)
   Genes: 1116066.3.322_16.peg or 1116066.3.323_15.peg

25. ketol-acid reductoisomerase (2,3-dihydroxy-3-methylbutanoate), EC 1.1.1.86
   (R)-2,3-Dihydroxy-3-methylbutanoate + NADP+ ⇌ (S)-2-Acetolactate + H+ + NADPH  (cytosol)
   Genes: 1116066.3.4652.peg

26. (S)-2-Acetolactate isomerase, EC 5.4.99.3, 1.1.1.86
   (S)-2-Acetolactate ⇌ 2-Oxo-3-hydroxyisovalerate  (cytosol)
   Genes: 1116066.3.4652.peg

27. ketol-acid reductoisomerase (2,3-dihydroxy-3-methylbutanoate), EC 1.1.1.86
   (R)-2,3-Dihydroxy-3-methylbutanoate + NADP+ ⇌ 2-Oxo-3-hydroxyisovalerate + H+ + NADPH  (cytosol)
   Genes: 1116066.3.4652.peg

28. 2-Methylacetyl-CoA thiolase, EC 2.3.1.16
   2-methylacetoacetyl-CoA(4-) + CoA → Acetyl-CoA + Propanoyl-CoA  (cytosol)
   Genes: ECP03018671_RS14445 or ECP03018671_RS23500 or ECP03018671_RS13865

29. Methylmalonyl Coenzyme A Decarboxylase, EC 4.1.1.9
   H+ + (S)-methylmalonyl-CoA(5-) → CO2 + Propanoyl-CoA  (cytosol)
   Genes: ECP03018671_RS18110